Methionine and cysteine metabolism in Escherichia coli 2730350
Subsystem of AGORA2 Escherichia coli 2730350, a genome-scale metabolic model of Escherichia coli 2730350, version 2.01. It holds 30 reactions and 40 genes.

reaction | equation | compartment | EC | gene rule | PMID
HSST: homoserine O-succinyltransferase | L-homoserine + Succinyl-CoA → CoA + O-Succinyl-L-homoserine | cytosol | 2.3.1.46 | 1116005.3.4040.peg | -
SHSL1r: O-succinylhomoserine lyase reversible | L-cysteine + O-Succinyl-L-homoserine ⇌ L-cystathionine + H+ + Succinate | cytosol | 4.2.99.9 | WP_001392932.1 or EC2730350_RS20425 | -
CYSTL: cystathionine b-lyase | L-cystathionine + H2O → L-homocysteine + Ammonium + Pyruvate | cytosol | 4.4.1.8 | 1116005.3.3023_18.peg | -
AHC: Adenosylhomocysteinase | S-Adenosyl-L-homocysteine + H2O ⇌ Adenosine + L-homocysteine | cytosol | 3.3.1.1 | WP_001007142.1 | -
CYSTS: Cystathionine Beta-Synthase | L-homocysteine + L-serine → L-cystathionine + H2O | cytosol | 4.2.1.22 | 1116005.3.2399_5.peg or 1116005.3.2406_7.peg | -
METS: Methionine Synthase | 5-Methyltetrahydrofolate + L-homocysteine → H+ + L-methionine + 5,6,7,8-Tetrahydrofolate | cytosol | 2.1.1.13 | 1116005.3.4047.peg | -
METAT: Methionine Adenosyltransferase | ATP + H2O + L-methionine → S-Adenosyl-L-methionine + phosphate + Diphosphate | cytosol | 2.5.1.6 | EC2730350_RS14990 or EC2730350_RS25595 | -
5MTHCYST: Methyltransferase | 5 Methyltetrahydropteroyltri L glutamate + S-Adenosyl-L-homocysteine + H+ ⇌ S-Adenosyl-L-methionine + Tetrahydropteroyltri L glutamate | cytosol | 2.1.1.- | EC2730350_RS19735 or WP_000153979.1 | -
AMETCMT: S-adenosyl-L-methionine:(S)-coclaurine-N-methyltransferase | S-Adenosyl-L-methionine + (S)-Coclaurine ⇌ S-Adenosyl-L-homocysteine + H+ + (S)-N-Methylcoclaurine | cytosol | - | EC2730350_RS07775 or WP_001286581.1 | -
AHCYSNS_r: S-adenosylhomocysteine nucleosidase reversible | S-Adenosyl-L-homocysteine + H2O ⇌ Adenine + S-Ribosyl-L-homocysteine | cytosol | 3.2.2.9 | EC2730350_RS00735 and EC2730350_RS00735 | -
RHCCE: S-ribosylhomocysteine cleavage enzyme | S-Ribosyl-L-homocysteine → 4,5-dihydroxy-2,3-pentanedione + L-homocysteine | cytosol | 4.4.1.21 | WP_001130207.1 or EC2730350_RS13560 | -
MTHPTGHM: 5 methyltetrahydropteroyltriglutamate homocysteine S methyltransferase | 5 Methyltetrahydropteroyltri L glutamate + L-homocysteine → L-methionine + Tetrahydropteroyltri L glutamate | cytosol | 2.1.1.14 | 1116005.3.3843_18.peg | -
METGL: methionine g lyase | H2O + L-methionine → 2-Oxobutanoate + Methanethiol + Ammonium | cytosol | 4.4.1.11 | EC2730350_RS09815 | -
SHSL4r: O-succinylhomoserine lyase (elimination), reversible | H2O + O-Succinyl-L-homoserine ⇌ 2-Oxobutanoate + H+ + Ammonium + Succinate | cytosol | 4.2.99.9 | WP_001392932.1 or EC2730350_RS20425 | -
METML: L-methionine methanethiol-lyase | L-methionine ⇌ 2-Aminobut-2-enoate + Methanethiol | cytosol | - | EC2730350_RS09815 | -
METSOXR1r: L-methionine-S-oxide reductase, reversible | L-Methionine Sulfoxide + Reduced thioredoxin ⇌ H2O + L-methionine + Oxidized thioredoxin | cytosol | 1.8.4.13, 1.8.4.14 | EC2730350_RS22095 | -
CYSS3r: cysteine synthase (Thiosulfate) | O-Acetyl-L-serine + Reduced thioredoxin + thiosulfate(2-) ⇌ Acetate + L-cysteine + H+ + Sulfite + Oxidized thioredoxin | cytosol | 2.5.1.47 | EC2730350_RS12245 | -
CYSDS: Cysteine Desulfhydrase | L-cysteine + H2O → Hydrogen sulfide + Ammonium + Pyruvate | cytosol | 4.4.1.1 | EC2730350_RS15490 or WP_001320425.1 | -
CYSS: cysteine synthase | O-Acetyl-L-serine + Hydrogen sulfide → Acetate + L-cysteine + H+ | cytosol | 2.5.1.47 | 1116005.3.2399_5.peg or 1116005.3.2406_7.peg | -
CYSTA: Cysteine Transaminase | 2-Oxoglutarate + L-cysteine ⇌ L-glutamate + 3-mercaptopyruvate | cytosol | 2.6.1.1, 2.6.1.3 | WP_000612036.1 | -
UNK3: 2-keto-4-methylthiobutyrate transamination | 2-keto-4-methylthiobutyrate + L-glutamate → 2-Oxoglutarate + L-methionine | cytosol | 2.6.1.5, 2.6.1.57 | EC2730350_RS02870 | -
HMR_6515: 3-Mercaptopyruvate:Cyanide Sulfurtransferase | 3-mercaptopyruvate + Sulfite → Pyruvate + thiosulfate(2-) | cytosol | 2.8.1.2 | WP_000951213.1 or EC2730350_RS03945 | -
SLBSL: 3-sulfolactate bisulfite-lyase | 3-Sulfolactate ⇌ H+ + Pyruvate + Sulfite | cytosol | - | WP_001237796.1 or EC2730350_RS08315 | -
MCLOR: 3-Mercaptolactate:NAD+ Oxidoreductase | 3-Mercaptolactate + NAD+ ⇌ H+ + 3-mercaptopyruvate + NADH | cytosol | 1.1.1.27 | EC2730350_RS18565 | -
MCPST: 3-Mercaptopyruvate Sulfurtransferase | hydrogen cyanide + 3-mercaptopyruvate → H+ + Pyruvate + thiocyanate | cytosol | 2.8.1.2 | EC2730350_RS03945 or WP_000951213.1 | -
METB1: O-Acetyl-L-homoserine succinate-lyase (adding cysteine) | O-Acetyl-L-homoserine + L-cysteine → Acetate + L-cystathionine + H+ | cytosol | 2.5.1.48 | 1116005.3.3976.peg | -
AMTH3A3CPT: S-adenosyl-L-methionine:S-adenosyl-L-methionine 3-amino-3-carboxypropyltransferase | 3 S-Adenosyl-L-methionine ⇌ 3 5-Methylthioadenosine + 4 H+ + Nicotianamine | cytosol | - | EC2730350_RS12245 | -
RE3009C | Phosphoadenosine phosphosulfate + Reduced thioredoxin → 2 H+ + adenosine 3,5-bismonophosphate(4-) + Sulfite + Oxidized thioredoxin | cytosol | - | (EC2730350_RS13960 and unknown gene) or (WP_000526490.1 or WP_000213028.1) | -
SERATi: Serine acetyltransferase (EC 2.3.1.30) | Acetyl-CoA + L-serine → O-Acetyl-L-serine + CoA | cytosol | 2.3.1.30 | 1116005.3.311_4.peg or 1116005.3.3627_1.peg | -
r0060: L-Serine Ammonia-Lyase Ec:4.3.1.17 | L-serine → Ammonium + Pyruvate | cytosol | 4.3.1.17 | WP_000622115.1 or ((EC2730350_RS16275 or EC2730350_RS09260 or EC2730350_RS14170) and (EC2730350_RS16275 or EC2730350_RS09260 or EC2730350_RS14170)) | -